Terpenoid backbone biosynthesis in Solobacterium moorei (metagenomic species pangenome msp_1156)
Subsystem of Gut microbiome atlas model msp_1156, a genome-scale metabolic model of Solobacterium moorei (metagenomic species pangenome msp_1156). It holds 16 reactions.
The model file names no subsystems; reactions are grouped by the subsystem or pathway that their identifiers have in BiGG, VMH, KEGG or MetaCyc, so a group may be only a fragment of its pathway.

reaction | equation | compartment | EC | gene rule | PMID
rxn01500: (R)-Mevalonate:NAD+ oxidoreductase (CoA-acetylating) | 2 NAD + CoA + Mevalonic acid <=> 2 NADH + 2 H+ + HMG-CoA | cytosol | 1.1.1.88 | - | -
rxn01607: ATP:(R)-mevalonate 5-phosphotransferase | ATP + Mevalonic acid => ADP + 5-phosphomevalonate | cytosol | 2.7.1.36 | - | -
rxn02322: ATP:(R)-5-phosphomevalonate phosphotransferase | ATP + 5-phosphomevalonate <=> ADP + 5-diphosphomevalonate | cytosol | 2.7.4.2 | - | -
rxn00829: ATP:(R)-5-diphosphomevalonate carboxy-lyase (dehydrating) | ATP + 5-diphosphomevalonate => ADP + Phosphate + CO2 + Isopentenyldiphosphate | cytosol | 4.1.1.33 | - | -
rxn01213: Dimethylallyl-diphosphate:isopentenyl-diphosphate | Isopentenyldiphosphate + DMAPP => PPi + Geranyldiphosphate | cytosol | 2.5.1.1, 2.5.1.10, 2.5.1.29 | - | -
rxn01466: Geranyl-diphosphate:isopentenyl-diphosphate geranyltrans-transferase | Isopentenyldiphosphate + Geranyldiphosphate => PPi + Farnesyldiphosphate | cytosol | 2.5.1.1, 2.5.1.10, 2.5.1.29 | - | -
rxn01486: trans,trans-Farnesyl-diphosphate:isopentenyl-diphosphate | Isopentenyldiphosphate + Farnesyldiphosphate => PPi + Geranylgeranyl diphosphate | cytosol | 2.5.1.29 | - | -
rxn10785: decaprenyl synthase | 7 Isopentenyldiphosphate + Farnesyldiphosphate => 7 PPi + all trans Decaprenyl diphosphate | cytosol | 2.5.1.91 | - | -
rxn04308: di-trans,poly-cis-Decaprenyl-diphosphate:isopentenyl-diphosphate | 7 Isopentenyldiphosphate + trans,trans,cis-Geranylgeranyl diphosphate => 7 PPi + Bactoprenyl diphosphate | cytosol | 2.5.1.31 | - | -
rxn03907: CTP: 2-C-Methyl-D-erythritol 4-phosphate cytidylyltransferase | CTP + 2-C-methyl-D-erythritol4-phosphate <=> PPi + 4--cytidine5-diphospho-2-C-methyl-D-erythritol | cytosol | 2.7.7.60 | - | -
rxn03908: ATP: 4-(Cytidine 5'-diphospho)-2-C-methyl-D-erythritol | ATP + 4--cytidine5-diphospho-2-C-methyl-D-erythritol <=> ADP + 2-phospho-4--cytidine5-diphospho-2-C-methyl-D-erythritol | cytosol | 2.7.1.148 | - | -
rxn03910: 2-Phospho-4-(cytidine 5'-diphospho)-2-C-methyl-D-erythritol | CMP + 2-C-methyl-D-erythritol2-4-cyclodiphosphate => 2-phospho-4--cytidine5-diphospho-2-C-methyl-D-erythritol | cytosol | 4.6.1.12 | - | -
rxn03958: 1-Deoxy-D-xylulose-5-phosphate isomeroreductase | NADP + 2-C-methyl-D-erythritol4-phosphate <=> NADPH + H+ + 1-deoxy-D-xylulose5-phosphate | cytosol | 1.1.1.267 | - | -
rxn14070: (E)-4-hydroxy-3-methylbut-2-en-1-yl-diphosphate:oxidized ferredoxinoxidoreductase (hydrating) | 2-C-methyl-D-erythritol2-4-cyclodiphosphate + 2 Reducedferredoxin <=> H2O + 1-Hydroxy-2-methyl-2-butenyl 4-diphosphate + 2 Oxidizedferredoxin | cytosol | 1.17.7.1 | - | -
rxn04113: isopentenyl-diphosphate:NAD(P)+ oxidoreductase | NADPH + H+ + 1-Hydroxy-2-methyl-2-butenyl 4-diphosphate => H2O + NADP + Isopentenyldiphosphate | cytosol | 1.17.1.2 | - | -
rxn08352: 1-hydroxy-2-methyl-2-(E)-butenyl 4-diphosphate reductase (dmpp) | NADH + H+ + 1-Hydroxy-2-methyl-2-butenyl 4-diphosphate => H2O + NAD + DMAPP | cytosol | 1.17.1.2 | - | -